53436.3 (emmamglass/Bacterial_Pathogens_GENRE_Database): Thiamine metabolism
Organism: Treponema pallidum subsp. endemicum
4 reactions and 3 genes.
The model file names no subsystems; reactions are grouped by the subsystem or pathway that their identifiers have in BiGG, VMH, KEGG or MetaCyc, so a group may be only a fragment of its pathway.
Identifiers like tpa:TP_0824 are KEGG genes, often of other species, which seem to stand in for this genome's matching genes.

1. 1-Deoxy-D-Xylulose-5-Phosphate Synthase, EC 2.2.1.7
   Pyruvate + H+ + Glyceraldehyde3-phosphate → 1-deoxy-D-xylulose5-phosphate + CO2  (cytosol)
   Genes: tpa:TP_0824

2. Thiamine Pyrophosphokinase, EC 2.7.6.2
   Thiamin + ATP ⇌ TPP + AMP + H+  (cytosol)
   Genes: tpa:TP_0518

3. Thiamin Diphosphate Phosphohydrolase, EC 3.6.1.15
   H2O + TPP ⇌ Phosphate + H+ + Thiamine phosphate  (cytosol)
   Genes: psuu:Psuf_007680

4. Rxnqt-4191.D, EC 3.1.3.-, 3.1.3.100, 3.1.3.2
   Thiamine phosphate + H2O → Phosphate + H+ + Thiamin  (cytosol)
   Genes: psuu:Psuf_007680